One subsystem of SRR9274835.asm1 (Gibbons-Lab/2021_microbiome_course_data), a genome-scale metabolic model of an organism or community that the file does not name: 3 reactions and 3 genes.
The model file names no subsystems; reactions are grouped by the subsystem or pathway that their identifiers have in BiGG, VMH, KEGG or MetaCyc, so a group may be only a fragment of its pathway.

1. 4 acetamidobutyrate deacetylase, EC 3.5.1.63
   4 Acetamidobutanoate + H2O → 4-Aminobutanoate + Acetate  (cytosol)

2. Amidase, EC 3.5.1.4
   Acetamide + H2O → Acetate + Ammonium  (cytosol)
   Genes: k141_292_42

3. Choline dehydrogenase, EC 1.1.1.1
   Choline + NAD+ → Betaine aldehyde + H+ + NADH  (cytosol)
   Genes: k141_327_97 or k141_328_66

Subsystem: Other Amino Acid Metabolism